W289_S348.asm1 (Gibbons-Lab/2023_cdiff_venturelli): Transport
Organism: an organism or community that the file does not name
128 reactions and 163 genes.
The model file names no subsystems; reactions are grouped by the subsystem or pathway that their identifiers have in BiGG, VMH, KEGG or MetaCyc, so a group may be only a fragment of its pathway.

- 2 Hydroxymethyl phenol [extracellular space] + H+ [extracellular space] ⇌ 2 Hydroxymethyl phenol [cytosol] + H+ [cytosol]. 2  hydroxymethyl phenol transport inout via proton symport, no gene assigned. MetaNetX MNXR94804.
- 2-Phosphoglycolate [extracellular space] + H+ [extracellular space] ⇌ 2-Phosphoglycolate [cytosol] + H+ [cytosol]. 2 Phosphoglycolate transport inout via proton symport, no gene assigned. MetaNetX MNXR94822.
- N-Acetyl-D-glucosamine [extracellular space] + Phosphoenolpyruvate [cytosol] → N-Acetyl-D-glucosamine 6-phosphate [cytosol] + Pyruvate [cytosol]. N-Acetyl-D-glucosamine transport via PEP:Pyr PTS, encoded by W289_S348_k141_71_12. MetaNetX MNXR95253.
- Ala-Gln [extracellular space] + ATP [cytosol] + H2O [cytosol] → ADP [cytosol] + Ala-Gln [cytosol] + H+ [cytosol] + Phosphate [cytosol]. Dipeptide transport via ABC system ala-gln, encoded by W289_S348_k141_42_193.
- L-alanylglycine [extracellular space] + ATP [cytosol] + H2O [cytosol] → ADP [cytosol] + L-alanylglycine [cytosol] + H+ [cytosol] + Phosphate [cytosol]. Dipeptide transport via ABC system ala-gly, encoded by W289_S348_k141_42_193.
- Ala-His [extracellular space] + ATP [cytosol] + H2O [cytosol] → ADP [cytosol] + Ala-His [cytosol] + H+ [cytosol] + Phosphate [cytosol]. Dipeptide transport via ABC system ala-his, encoded by W289_S348_k141_42_193.
- Ala-Leu [extracellular space] + ATP [cytosol] + H2O [cytosol] → ADP [cytosol] + Ala-Leu [cytosol] + H+ [cytosol] + Phosphate [cytosol]. Dipeptide transport via ABC system ala-leu, encoded by W289_S348_k141_42_193.
- Ala-L-Thr-L [extracellular space] + ATP [cytosol] + H2O [cytosol] → ADP [cytosol] + Ala-L-Thr-L [cytosol] + H+ [cytosol] + Phosphate [cytosol]. Dipeptide transport via ABC system ala-thr, encoded by W289_S348_k141_42_193.
- L-Alanine [extracellular space] + ATP [cytosol] + H2O [cytosol] → ADP [cytosol] + L-Alanine [cytosol] + H+ [cytosol] + Phosphate [cytosol]. L-alanine transport via ABC system, encoded by W289_S348_k141_11_149 or W289_S348_k141_11_150 or W289_S348_k141_4_129 or W289_S348_k141_4_130. MetaNetX MNXR95703.
- Arbutin [extracellular space] + Phosphoenolpyruvate [cytosol] → Arbutin 6-phosphate [cytosol] + Pyruvate [cytosol]. Arbutin transport via PEPPyr PTS, encoded by W289_S348_k141_60_94 or W289_S348_k141_71_12. Rhea 34943, 34944; MetaNetX MNXR95932.
- L-Arabinose [extracellular space] + ATP [cytosol] + H2O [cytosol] → ADP [cytosol] + L-Arabinose [cytosol] + H+ [cytosol] + Phosphate [cytosol]. L-arabinose transport via ABC system (EC 3.6.3.17), encoded by W289_S348_k141_34_175. MetaNetX MNXR95935.
- L-Arabinose [extracellular space] + H+ [extracellular space] → L-Arabinose [cytosol] + H+ [cytosol]. L-arabinose transport via proton symport, encoded by W289_S348_k141_34_174. MetaNetX MNXR95936.
- L-Ascorbate [extracellular space] + Phosphoenolpyruvate [cytosol] → L-ascorbate-6-phosphate [cytosol] + Pyruvate [cytosol]. L-ascorbate transport via PEP:Pyr PTS, encoded by W289_S348_k141_34_171.
- L-Aspartate [extracellular space] + ATP [cytosol] + H2O [cytosol] → ADP [cytosol] + L-Aspartate [cytosol] + H+ [cytosol] + Phosphate [cytosol]. L-aspartate transport via ABC system (EC 3.6.3.21), encoded by W289_S348_k141_11_149 or W289_S348_k141_11_150 or W289_S348_k141_4_128 or W289_S348_k141_4_129 or W289_S348_k141_4_130. Rhea 29039, 29040; MetaNetX MNXR96103.
- ATP [cytosol] + Choline [extracellular space] + H2O [cytosol] → ADP [cytosol] + Choline [cytosol] + H+ [cytosol] + Phosphate [cytosol]. Choline transport via ABC system, encoded by W289_S348_k141_4_15 or W289_S348_k141_56_86 or W289_S348_k141_66_4 or (W289_S348_k141_18_39 and W289_S348_k141_69_57 and W289_S348_k141_69_58). Rhea 38715, 38716; MetaNetX MNXR96691.
- ATP [cytosol] + Choline sulfate [extracellular space] + H2O [cytosol] → ADP [cytosol] + Choline sulfate [cytosol] + H+ [cytosol] + Phosphate [cytosol]. Choline sulfate transport in via ABC system, encoded by W289_S348_k141_4_15 or W289_S348_k141_66_4. MetaNetX MNXR96706.
- CoA [extracellular space] ⇌ CoA [cytosol]. COAt, no gene assigned. MetaNetX MNXR96815.
- ATP [cytosol] + L-Carnitine [extracellular space] + H2O [cytosol] → ADP [cytosol] + L-Carnitine [cytosol] + H+ [cytosol] + Phosphate [cytosol]. L-carnitine transport via ABC system, encoded by W289_S348_k141_4_15 or W289_S348_k141_66_4. Rhea 38719, 38720; MetaNetX MNXR96905.
- Cytosine [extracellular space] + H+ [extracellular space] → Cytosine [cytosol] + H+ [cytosol]. Cytosine transport in via proton symport, encoded by W289_S348_k141_11_86 or W289_S348_k141_60_109. Rhea 29935, 29936; MetaNetX MNXR96929.
- ATP [cytosol] + L-Cysteine [extracellular space] + H2O [cytosol] → ADP [cytosol] + L-Cysteine [cytosol] + H+ [cytosol] + Phosphate [cytosol]. L-cysteine transport via ABC system (EC 3.6.3.21), encoded by W289_S348_k141_11_149 or W289_S348_k141_11_150 or W289_S348_k141_4_129 or W289_S348_k141_4_130 or W289_S348_k141_4_39. Rhea 29783, 29784; MetaNetX MNXR97025.
- Chloride [extracellular space] ⇌ Chloride [cytosol]. Major Facilitator(MFS) TCDB:2.A.1.14.6, no gene assigned. Rhea 29823, 29824; MetaNetX MNXR96797.
- ATP [cytosol] + Copper [extracellular space] + H2O [cytosol] → ADP [cytosol] + Copper [cytosol] + H+ [cytosol] + Phosphate [cytosol]. Copper transport via ABC system (EC 3.6.3.4), encoded by W289_S348_k141_42_33. Rhea 10376, 10377; MetaNetX MNXR96952.
- Dodecanoate (n-C12:0) [periplasm] + H+ [periplasm] → Dodecanoate (n-C12:0) [cytosol] + H+ [cytosol]. Dodecanoate transport via proton symport, no gene assigned. MetaNetX MNXR97210.
- Dihydroxyacetone [extracellular space] ⇌ Dihydroxyacetone [cytosol]. Dihydroxyacetone transport via facilitated diffusion, no gene assigned. MetaNetX MNXR97367.
- Ala L asp L [extracellular space] + ATP [cytosol] + H2O [cytosol] → ADP [cytosol] + Ala L asp L [cytosol] + H+ [cytosol] + Phosphate [cytosol]. Dipeptide transport via ABC system  ala asp, encoded by W289_S348_k141_42_193 or (W289_S348_k141_34_47 and W289_S348_k141_34_49). Rhea 37263, 37264; MetaNetX MNXR97467.
- ATP [cytosol] + Gly glu L [extracellular space] + H2O [cytosol] → ADP [cytosol] + Gly glu L [cytosol] + H+ [cytosol] + Phosphate [cytosol]. Dipeptide transport via ABC system  gly glu, encoded by W289_S348_k141_42_193 or (W289_S348_k141_34_47 and W289_S348_k141_34_49). MetaNetX MNXR97468.
- ATP [cytosol] + H2O [cytosol] + Met L ala L C8H16N2O3S [extracellular space] → ADP [cytosol] + H+ [cytosol] + Met L ala L C8H16N2O3S [cytosol] + Phosphate [cytosol]. Dipeptide transport via ABC system  met ala, encoded by W289_S348_k141_42_193 or (W289_S348_k141_34_47 and W289_S348_k141_34_49). MetaNetX MNXR97470.
- ATP [cytosol] + Gly asp L [extracellular space] + H2O [cytosol] → ADP [cytosol] + Gly asp L [cytosol] + H+ [cytosol] + Phosphate [cytosol]. Dipeptide transport via ABC system  gly asp, encoded by W289_S348_k141_42_193 or (W289_S348_k141_34_47 and W289_S348_k141_34_49). MetaNetX MNXR142734.
- ATP [cytosol] + Gly pro L C7H12N2O3 [extracellular space] + H2O [cytosol] → ADP [cytosol] + Gly pro L C7H12N2O3 [cytosol] + H+ [cytosol] + Phosphate [cytosol]. Dipeptide transport via ABC system  gly pro L, encoded by W289_S348_k141_42_193 or (W289_S348_k141_34_47 and W289_S348_k141_34_49). MetaNetX MNXR97472.
- ATP [cytosol] + Cys Gly [extracellular space] + H2O [cytosol] → ADP [cytosol] + Cys Gly [cytosol] + H+ [cytosol] + Phosphate [cytosol]. Dipeptide transport via ABC system  cgly, encoded by W289_S348_k141_42_193 or (W289_S348_k141_34_47 and W289_S348_k141_34_49). MetaNetX MNXR96656.
- Ala L glu L [extracellular space] + ATP [cytosol] + H2O [cytosol] → ADP [cytosol] + Ala L glu L [cytosol] + H+ [cytosol] + Phosphate [cytosol]. Dipeptide transport via ABC system  ala glu, encoded by W289_S348_k141_42_193 or (W289_S348_k141_34_47 and W289_S348_k141_34_49). MetaNetX MNXR97474.
- ATP [cytosol] + Gly asn L [extracellular space] + H2O [cytosol] → ADP [cytosol] + Gly asn L [cytosol] + H+ [cytosol] + Phosphate [cytosol]. Dipeptide transport via ABC system  gly asn, encoded by W289_S348_k141_42_193 or (W289_S348_k141_34_47 and W289_S348_k141_34_49). MetaNetX MNXR97479.
- Deoxyribose [extracellular space] + H+ [extracellular space] → Deoxyribose [cytosol] + H+ [cytosol]. Deoxyribose transport in via proton symporter, no gene assigned.
- 5'-deoxyribose [cytosol] → 5'-deoxyribose [extracellular space]. 5-Deoxy-D-ribose transport by diffusion, no gene assigned.
- 5-Methylthio-5-deoxy-D-ribulose 1-phosphate [cytosol] → 5-Methylthio-5-deoxy-D-ribulose 1-phosphate [extracellular space]. S-methyl-5-thio-D-ribose 1-phosphate transport via diffusion, no gene assigned.
- 1-deoxy-D-xylulose [extracellular space] ⇌ 1-deoxy-D-xylulose [periplasm]. 1-deoxy-d-xyluose transport, no gene assigned. Rhea 28446, 28447; MetaNetX MNXR97833.
- ATP [cytosol] + Fe2+ [extracellular space] + H2O [cytosol] → ADP [cytosol] + Fe2+ [cytosol] + H+ [cytosol] + Phosphate [cytosol]. Iron (II) transport via ABC system, encoded by W289_S348_k141_11_15 or W289_S348_k141_11_16 or W289_S348_k141_11_17 or W289_S348_k141_11_18 or W289_S348_k141_59_95. MetaNetX MNXR99504.
- ATP [cytosol] + Iron (Fe3+) [extracellular space] + H2O [cytosol] → ADP [cytosol] + Iron (Fe3+) [cytosol] + H+ [cytosol] + Phosphate [cytosol]. Iron (III) transport via ABC system (EC 3.6.3.30), encoded by W289_S348_k141_33_117 or W289_S348_k141_59_96. Rhea 12332, 12333; MetaNetX MNXR99525.
- D-Fructose [extracellular space] + Phosphoenolpyruvate [cytosol] → D-Fructose 1-phosphate [cytosol] + Pyruvate [cytosol]. D-fructose transport via PEP:Pyr PTS, encoded by W289_S348_k141_71_29 or W289_S348_k141_71_31 or (W289_S348_k141_14_40 and W289_S348_k141_14_41) or (W289_S348_k141_56_76 and W289_S348_k141_56_77) or (W289_S348_k141_45_6 and W289_S348_k141_45_7 and W289_S348_k141_45_8) or (W289_S348_k141_18_103 and W289_S348_k141_18_104 and W289_S348_k141_18_105 and W289_S348_k141_18_106) or (W289_S348_k141_56_78 and W289_S348_k141_56_79 and W289_S348_k141_56_80 and W289_S348_k141_56_81) or (W289_S348_k141_66_124 and W289_S348_k141_66_125 and W289_S348_k141_66_126 and W289_S348_k141_66_127) or (W289_S348_k141_6_42 and W289_S348_k141_6_44 and W289_S348_k141_6_45 and W289_S348_k141_6_46). MetaNetX MNXR99661.
- ATP [cytosol] + Galactomannan(n=4 repeat units mannose, alpha-1,4 man) [extracellular space] + H2O [cytosol] → ADP [cytosol] + Galactomannan(n=4 repeat units mannose, alpha-1,4 man) [cytosol] + H+ [cytosol] + Phosphate [cytosol]. Galactomannan transport via ABC system, encoded by W289_S348_k141_34_50 and W289_S348_k141_34_51. MetaNetX MNXR99989.
- ATP [cytosol] + Galactomannan(n=6 repeat units mannose, alpha-1,4 man) [extracellular space] + H2O [cytosol] → ADP [cytosol] + Galactomannan(n=6 repeat units mannose, alpha-1,4 man) [cytosol] + H+ [cytosol] + Phosphate [cytosol]. Galactomannan transport via ABC system, encoded by W289_S348_k141_34_50 and W289_S348_k141_34_51. MetaNetX MNXR99994.
- Galactitol [extracellular space] + Phosphoenolpyruvate [cytosol] → Galactitol 1-phosphate [cytosol] + Pyruvate [cytosol]. Galactitol transport via PEP:Pyr PTS, encoded by (W289_S348_k141_0_17 and W289_S348_k141_0_18 and W289_S348_k141_0_19) or (W289_S348_k141_34_401 and W289_S348_k141_34_402 and W289_S348_k141_34_403) or (W289_S348_k141_42_209 and W289_S348_k141_42_211 and W289_S348_k141_6_51). MetaNetX MNXR100018.
- D-Glucosamine [extracellular space] + Phosphoenolpyruvate [cytosol] → D-Glucosamine 6-phosphate [cytosol] + Pyruvate [cytosol]. D-glucosamine transport via PEP:Pyr PTS, encoded by W289_S348_k141_4_193 or W289_S348_k141_59_197 or W289_S348_k141_66_101. MetaNetX MNXR100034.
- ATP [cytosol] + Glucomannan (n=4 repeat units, glc beta-1,4 man) [extracellular space] + H2O [cytosol] → ADP [cytosol] + Glucomannan (n=4 repeat units, glc beta-1,4 man) [cytosol] + H+ [cytosol] + Phosphate [cytosol]. Glucomannan transport via ABC system, encoded by W289_S348_k141_34_50 and W289_S348_k141_34_51. MetaNetX MNXR100182.
- ATP [cytosol] + Glucomannan (n=6 repeat units, glc beta-1,4 man) [extracellular space] + H2O [cytosol] → ADP [cytosol] + Glucomannan (n=6 repeat units, glc beta-1,4 man) [cytosol] + H+ [cytosol] + Phosphate [cytosol]. Glucomannan transport via ABC system, encoded by W289_S348_k141_34_50 and W289_S348_k141_34_51. MetaNetX MNXR100187.
- D-Gluconate [extracellular space] + H+ [extracellular space] → D-Gluconate [cytosol] + H+ [cytosol]. D-gluconate transport via proton symport, reversible, encoded by W289_S348_k141_11_107 or W289_S348_k141_60_36. Rhea 28831, 28832; MetaNetX MNXR100209.
- ATP [cytosol] + D-Glucose [extracellular space] + H2O [cytosol] → ADP [cytosol] + D-Glucose [cytosol] + H+ [cytosol] + Phosphate [cytosol]. D-glucose transport via ABC system (EC 3.6.3.17), encoded by W289_S348_k141_34_175. MetaNetX MNXR100236.
- D-Glucose [extracellular space] + Phosphoenolpyruvate [cytosol] → D-Glucose 6-phosphate [cytosol] + Pyruvate [cytosol]. D-glucose transport via PEP:Pyr PTS, encoded by W289_S348_k141_59_115 or W289_S348_k141_59_197 or W289_S348_k141_66_40 or W289_S348_k141_71_22 or W289_S348_k141_71_24 or (W289_S348_k141_59_124 and W289_S348_k141_59_127). MetaNetX MNXR100237.
- ATP [cytosol] + L-Glutamine [extracellular space] + H2O [cytosol] → ADP [cytosol] + L-Glutamine [cytosol] + H+ [cytosol] + Phosphate [cytosol]. L-glutamine transport via ABC system (EC 3.6.3.21), encoded by W289_S348_k141_11_149 or W289_S348_k141_11_150 or W289_S348_k141_4_129 or W289_S348_k141_4_130 or W289_S348_k141_4_15. Rhea 29895, 29896; MetaNetX MNXR100258.
- ATP [cytosol] + L-Glutamate [extracellular space] + H2O [cytosol] → ADP [cytosol] + L-Glutamate [cytosol] + H+ [cytosol] + Phosphate [cytosol]. L-glutamate transport via ABC system (EC 3.6.3.21), encoded by W289_S348_k141_11_149 or W289_S348_k141_11_150 or W289_S348_k141_4_128 or W289_S348_k141_4_129 or W289_S348_k141_4_130 or W289_S348_k141_4_15. Rhea 29035, 29036; MetaNetX MNXR100299.
- L-Glutamate [extracellular space] + Sodium [extracellular space] → L-Glutamate [cytosol] + Sodium [cytosol]. Na+/glutamate symport, encoded by W289_S348_k141_11_118 or W289_S348_k141_34_182. Rhea 29031, 29032; MetaNetX MNXR100285.
- ATP [cytosol] + Glycine betaine [extracellular space] + H2O [cytosol] → ADP [cytosol] + Glycine betaine [cytosol] + H+ [cytosol] + Phosphate [cytosol]. Glycine betaine transport via ABC system, encoded by W289_S348_k141_3_1 or W289_S348_k141_4_15 or W289_S348_k141_56_86 or (W289_S348_k141_18_39 and W289_S348_k141_69_57 and W289_S348_k141_69_58). Rhea 32783, 32784; MetaNetX MNXR100314.
- ATP [cytosol] + Gly-Cys [extracellular space] + H2O [cytosol] → ADP [cytosol] + Gly-Cys [cytosol] + Phosphate [cytosol]. Gly-Cys ABC transporters, encoded by W289_S348_k141_42_193.
- ATP [cytosol] + Gly-Gln [extracellular space] + H2O [cytosol] → ADP [cytosol] + Gly-Gln [cytosol] + H+ [cytosol] + Phosphate [cytosol]. Dipeptide transport via ABC system gly-gln, encoded by W289_S348_k141_42_193.
- ATP [cytosol] + Glycine-glycine-glutamine tripeptide [extracellular space] + H2O [cytosol] → ADP [cytosol] + Glycine-glycine-glutamine tripeptide [cytosol] + H+ [cytosol] + Phosphate [cytosol]. Tripeptide transport, encoded by W289_S348_k141_42_193.
- ATP [cytosol] + Gly-Leu [extracellular space] + H2O [cytosol] → ADP [cytosol] + Gly-Leu [cytosol] + Phosphate [cytosol]. Gly-Leu ABC transporters, encoded by W289_S348_k141_42_193.
- ATP [cytosol] + Gly-Met [extracellular space] + H2O [cytosol] → ADP [cytosol] + Gly-Met [cytosol] + H+ [cytosol] + Phosphate [cytosol]. Dipeptide transport via ABC system gly-met, encoded by W289_S348_k141_42_193.
- ATP [cytosol] + Gly-Phe [extracellular space] + H2O [cytosol] → ADP [cytosol] + Gly-Phe [cytosol] + Phosphate [cytosol]. Gly-Phe ABC transporters, encoded by W289_S348_k141_42_193.
- ATP [cytosol] + Gly-Tyr [extracellular space] + H2O [cytosol] → ADP [cytosol] + Gly-Tyr [cytosol] + Phosphate [cytosol]. Gly-Try ABC transporters, encoded by W289_S348_k141_42_193.
- ATP [cytosol] + Glycine [periplasm] + H2O [cytosol] → ADP [cytosol] + Glycine [cytosol] + H+ [cytosol] + Phosphate [cytosol]. Glycine transport via ABC system, encoded by W289_S348_k141_4_39. MetaNetX MNXR100367.
- ATP [cytosol] + Reduced glutathione [extracellular space] + H2O [cytosol] → ADP [cytosol] + Reduced glutathione [cytosol] + H+ [cytosol] + Phosphate [cytosol]. Glutathione transport, encoded by W289_S348_k141_4_39 or W289_S348_k141_6_357 or (W289_S348_k141_34_48 and W289_S348_k141_6_357).
- Hydrogen sulfide [cytosol] ⇌ Hydrogen sulfide [extracellular space]. H2s transport (diffusion), spontaneous (no gene). MetaNetX MNXR100494.
- H+ [periplasm] + Hexadecanoate (n-C16:0) [periplasm] → H+ [cytosol] + Hexadecanoate (n-C16:0) [cytosol]. Hexadecanoate transport via proton symport, no gene assigned. MetaNetX MNXR100583.
- ATP [cytosol] + H2O [cytosol] + L-Histidine [extracellular space] → ADP [cytosol] + H+ [cytosol] + L-Histidine [cytosol] + Phosphate [cytosol]. L-histidine transport via ABC system (EC 3.6.3.21), encoded by W289_S348_k141_11_149 or W289_S348_k141_11_150 or W289_S348_k141_4_129 or W289_S348_k141_4_130. Rhea 29891, 29892; MetaNetX MNXR100644.
- H+ [extracellular space] + Hydroquinone [extracellular space] ⇌ H+ [cytosol] + Hydroquinone [cytosol]. Hydroquinone transport inout via proton symport, no gene assigned. MetaNetX MNXR100703.
- ATP [cytosol] + H2O [cytosol] + L-Isoleucine [extracellular space] → ADP [cytosol] + H+ [cytosol] + L-Isoleucine [cytosol] + Phosphate [cytosol]. L-isoleucine transport via ABC system, encoded by W289_S348_k141_11_149 or W289_S348_k141_11_150 or W289_S348_k141_4_129 or W289_S348_k141_4_130. Rhea 29819, 29820; MetaNetX MNXR100821.
- H+ [extracellular space] + L-Isoleucine [extracellular space] → H+ [cytosol] + L-Isoleucine [cytosol]. L isoleucine reversible transport via proton symport, encoded by W289_S348_k141_6_208. MetaNetX MNXR100822.
- ATP [cytosol] + H2O [cytosol] + Potassium [extracellular space] → ADP [cytosol] + H+ [cytosol] + Potassium [cytosol] + Phosphate [cytosol]. Potassium ABC transporter (EC 3.6.3.10, 3.6.3.12), encoded by W289_S348_k141_44_45 and W289_S348_k141_44_46 and W289_S348_k141_44_47. Rhea 16777, 16778; MetaNetX MNXR100657.
- Potassium [extracellular space] ⇌ Potassium [cytosol]. Potassium transport via uniport (facilitated diffusion), encoded by W289_S348_k141_42_74 or W289_S348_k141_4_72. Rhea 29463, 29464; MetaNetX MNXR100950.
- L-Cysteate [extracellular space] + ATP [cytosol] + H2O [cytosol] → L-Cysteate [cytosol] + ADP [cytosol] + H+ [cytosol] + Phosphate [cytosol]. Cysteate transport via ABC system, encoded by W289_S348_k141_6_438. MetaNetX MNXR101033.
- ATP [cytosol] + H2O [cytosol] + L-Leucine [extracellular space] → ADP [cytosol] + H+ [cytosol] + L-Leucine [cytosol] + Phosphate [cytosol]. L-leucine transport via ABC system, encoded by W289_S348_k141_11_149 or W289_S348_k141_11_150 or W289_S348_k141_4_129 or W289_S348_k141_4_130. Rhea 29807, 29808; MetaNetX MNXR101054.
- L-Leucine [periplasm] + Sodium [periplasm] ⇌ L-Leucine [cytosol] + Sodium [cytosol]. L-leucine transport in via sodium symport, encoded by W289_S348_k141_6_209. Rhea 29263, 29264; MetaNetX MNXR101056.
- H+ [extracellular space] + L-Leucine [extracellular space] → H+ [cytosol] + L-Leucine [cytosol]. L leucine reversible transport via proton symport, encoded by W289_S348_k141_6_208. MetaNetX MNXR101055.
- H+ [extracellular space] + Lipoate [extracellular space] → H+ [cytosol] + Lipoate [cytosol]. Lipoate transport via proton symport, encoded by W289_S348_k141_11_22.
- ATP [cytosol] + H2O [cytosol] + Lysine-glutamine-glycine tripeptide [extracellular space] → ADP [cytosol] + H+ [cytosol] + Lysine-glutamine-glycine tripeptide [cytosol] + Phosphate [cytosol]. Tripeptide transport, encoded by W289_S348_k141_42_193.
- ATP [cytosol] + H2O [cytosol] + Maltohexaose [extracellular space] → ADP [cytosol] + H+ [cytosol] + Maltohexaose [cytosol] + Phosphate [cytosol]. Maltohexaose transport via ABC system, encoded by W289_S348_k141_34_267. MetaNetX MNXR101353.
- ATP [cytosol] + H2O [cytosol] + Maltotriose [extracellular space] → ADP [cytosol] + H+ [cytosol] + Maltotriose [cytosol] + Phosphate [cytosol]. Maltotriose transport via ABC system (EC 3.6.3), encoded by W289_S348_k141_34_267. MetaNetX MNXR101358.
- ATP [cytosol] + H2O [cytosol] + Maltose [extracellular space] → ADP [cytosol] + H+ [cytosol] + Maltose [cytosol] + Phosphate [cytosol]. Maltose transport via ABC system (EC 3.6.3.19), encoded by W289_S348_k141_34_175 or W289_S348_k141_34_267. Rhea 22132, 22133; MetaNetX MNXR101362.
- Maltose [extracellular space] + Phosphoenolpyruvate [cytosol] → Maltose 6'-phosphate [cytosol] + Pyruvate [cytosol]. Maltose transport via PEP:Pyr PTS, encoded by W289_S348_k141_59_124 and W289_S348_k141_59_127. MetaNetX MNXR101363.
- D-Mannose [extracellular space] + Phosphoenolpyruvate [cytosol] → D-Mannose 6-phosphate [cytosol] + Pyruvate [cytosol]. D-mannose transport via PEP:Pyr PTS, encoded by W289_S348_k141_71_29 or (W289_S348_k141_56_76 and W289_S348_k141_56_77) or (W289_S348_k141_34_155 and W289_S348_k141_34_156 and W289_S348_k141_34_157) or (W289_S348_k141_59_111 and W289_S348_k141_59_112 and W289_S348_k141_59_113) or (W289_S348_k141_18_103 and W289_S348_k141_18_104 and W289_S348_k141_18_105 and W289_S348_k141_18_106) or (W289_S348_k141_56_78 and W289_S348_k141_56_79 and W289_S348_k141_56_80 and W289_S348_k141_56_81) or (W289_S348_k141_66_124 and W289_S348_k141_66_125 and W289_S348_k141_66_126 and W289_S348_k141_66_127) or (W289_S348_k141_6_42 and W289_S348_k141_6_44 and W289_S348_k141_6_45 and W289_S348_k141_6_46). MetaNetX MNXR101401.
- ATP [cytosol] + H2O [cytosol] + D-Methionine [extracellular space] → ADP [cytosol] + H+ [cytosol] + D-Methionine [cytosol] + Phosphate [cytosol]. D-methionine transport via ABC system, encoded by W289_S348_k141_4_15 or W289_S348_k141_56_86 or W289_S348_k141_66_110 or (W289_S348_k141_11_21 and W289_S348_k141_6_445 and W289_S348_k141_6_446 and W289_S348_k141_6_447). Rhea 29767, 29768; MetaNetX MNXR101472.
- ATP [cytosol] + H2O [cytosol] + L methionine R oxide [extracellular space] → ADP [cytosol] + H+ [cytosol] + L methionine R oxide [cytosol] + Phosphate [cytosol]. L methionine R oxide transport via ABC system, encoded by W289_S348_k141_56_86. MetaNetX MNXR101487.
- ATP [cytosol] + H2O [cytosol] + L Methionine S oxide [extracellular space] → ADP [cytosol] + H+ [cytosol] + L Methionine S oxide [cytosol] + Phosphate [cytosol]. L methionine S oxide transport via ABC system, encoded by W289_S348_k141_56_86. MetaNetX MNXR101482.
- ATP [cytosol] + H2O [cytosol] + L-Methionine [extracellular space] → ADP [cytosol] + H+ [cytosol] + L-Methionine [cytosol] + Phosphate [cytosol]. L-methionine transport via ABC system, encoded by W289_S348_k141_11_149 or W289_S348_k141_11_150 or W289_S348_k141_4_129 or W289_S348_k141_4_130 or W289_S348_k141_4_15 or W289_S348_k141_56_86. Rhea 29779, 29780; MetaNetX MNXR101489.
- Magnesium [cytosol] ⇌ Magnesium [extracellular space]. Magnesium transport in/out via permease (no H+), encoded by W289_S348_k141_11_205 or W289_S348_k141_18_97 or W289_S348_k141_33_108 or W289_S348_k141_34_288 or W289_S348_k141_42_43 or W289_S348_k141_60_17 or W289_S348_k141_69_56. Rhea 29827, 29828; MetaNetX MNXR101507.
- D-Mannitol [extracellular space] + Phosphoenolpyruvate [cytosol] → D-Mannitol 1-phosphate [cytosol] + Pyruvate [cytosol]. Mannitol transport via PEP:Pyr PTS, encoded by W289_S348_k141_34_395 or (W289_S348_k141_34_394 and W289_S348_k141_34_396). MetaNetX MNXR101677.
- ATP [cytosol] + H2O [cytosol] + Manganese [extracellular space] → ADP [cytosol] + H+ [cytosol] + Manganese [cytosol] + Phosphate [cytosol]. Manganese transport via ABC system (EC 3.6.3.35), encoded by W289_S348_k141_18_17. Rhea 17365, 17366; MetaNetX MNXR101680.
- ATP [cytosol] + H2O [cytosol] + Molybdate [extracellular space] → ADP [cytosol] + H+ [cytosol] + Molybdate [cytosol] + Phosphate [cytosol]. Molybdate transport via ABC system (EC 3.6.3.29), encoded by (W289_S348_k141_4_243 and W289_S348_k141_4_245) or (W289_S348_k141_4_244 and W289_S348_k141_4_246) or (W289_S348_k141_34_415 and W289_S348_k141_34_416 and W289_S348_k141_34_417). Rhea 22020, 22021; MetaNetX MNXR101689.
- ATP [cytosol] + H2O [cytosol] + Methanesulfonate [extracellular space] → ADP [cytosol] + H+ [cytosol] + Methanesulfonate [cytosol] + Phosphate [cytosol]. Methanesulfonate transport via ABC system, encoded by W289_S348_k141_6_438. MetaNetX MNXR101741.
- 4 H+ [cytosol] + Sodium [cytosol] + NADH [cytosol] + Ubiquinone-8 [cytosol] → 3 H+ [periplasm] + Sodium [periplasm] + NAD+ [cytosol] + Ubiquinol-8 [cytosol]. NADH: quinone oxidoreductas, NQR-type, encoded by W289_S348_k141_6_83. MetaNetX MNXR101878.
- H+ [periplasm] + Octadecanoate (n-C18:0) [periplasm] → H+ [cytosol] + Octadecanoate (n-C18:0) [cytosol]. Octadecanoate transport via proton symport, no gene assigned. MetaNetX MNXR102142.
- H+ [periplasm] + Octadecenoate (n-C18:1) [periplasm] → H+ [cytosol] + Octadecenoate (n-C18:1) [cytosol]. Octadecenoate transport via proton symport, no gene assigned. MetaNetX MNXR102143.
- ATP [cytosol] + H2O [cytosol] + Phosphate [extracellular space] → ADP [cytosol] + H+ [cytosol] + 2 Phosphate [cytosol]. Phosphate transport via ABC system (EC 3.6.3.27), encoded by W289_S348_k141_18_87 or W289_S348_k141_18_88 or W289_S348_k141_18_89 or W289_S348_k141_18_95. Rhea 24440, 24441; MetaNetX MNXR102870.
- Propanoyl phosphate [extracellular space] ⇌ Propanoyl phosphate [cytosol]. Propanoyl phosphate transport (transport mechanism unknown - evidence from biolog data), no gene assigned.
- ATP [cytosol] + H2O [cytosol] + Proline-histidine-glutamine tripeptide [extracellular space] → ADP [cytosol] + H+ [cytosol] + Phosphate [cytosol] + Proline-histidine-glutamine tripeptide [cytosol]. Tripeptide Opp3 transport, encoded by W289_S348_k141_4_232 and W289_S348_k141_4_233.
- ATP [cytosol] + H2O [cytosol] + L-Proline [extracellular space] → ADP [cytosol] + H+ [cytosol] + Phosphate [cytosol] + L-Proline [cytosol]. L-proline transport via ABC system, encoded by W289_S348_k141_11_149 or W289_S348_k141_11_150 or W289_S348_k141_18_40 or W289_S348_k141_3_1 or W289_S348_k141_4_129 or W289_S348_k141_4_130 or W289_S348_k141_4_15. Rhea 29815, 29816; MetaNetX MNXR103210.
- ATP [cytosol] + H2O [cytosol] + Putrescine [extracellular space] → ADP [cytosol] + H+ [cytosol] + Phosphate [cytosol] + Putrescine [cytosol]. Putrescine transport via ABC system (EC 3.6.3.31), encoded by W289_S348_k141_3_1 or W289_S348_k141_4_249 or W289_S348_k141_4_39 or (W289_S348_k141_69_10 and W289_S348_k141_69_11 and W289_S348_k141_69_8 and W289_S348_k141_69_9). Rhea 29995, 29996; MetaNetX MNXR103338.
- H+ [extracellular space] + Riboflavin C17H20N4O6 [extracellular space] → H+ [cytosol] + Riboflavin C17H20N4O6 [cytosol]. Riboflavin transport in via proton symport, encoded by W289_S348_k141_45_68. MetaNetX MNXR104030.
- ATP [cytosol] + H2O [cytosol] + D-Ribose [extracellular space] → ADP [cytosol] + H+ [cytosol] + Phosphate [cytosol] + D-Ribose [cytosol]. D-ribose transport via ABC system (EC 3.6.3.17), encoded by W289_S348_k141_34_175 or (W289_S348_k141_44_50 and W289_S348_k141_44_51 and W289_S348_k141_44_52) or (W289_S348_k141_56_93 and W289_S348_k141_56_94 and W289_S348_k141_56_95). Rhea 29903, 29904; MetaNetX MNXR104034.
- L-Rhamnose [extracellular space] ⇌ L-Rhamnose [cytosol]. L-Rhamnose transport (transport mechanism unknown - evidence from biolog data), no gene assigned.
- ATP [cytosol] + H2O [cytosol] + L-Rhamnose [extracellular space] → ADP [cytosol] + H+ [cytosol] + Phosphate [cytosol] + L-Rhamnose [cytosol]. L-rhamnose transport (ATP-dependent), encoded by W289_S348_k141_34_50 and W289_S348_k141_34_51. MetaNetX MNXR104040.
- Phosphoenolpyruvate [cytosol] + Salicin [extracellular space] → Pyruvate [cytosol] + Salicin 6-phosphate [cytosol]. Salicin transport via PEP:Pyr PTS, encoded by W289_S348_k141_60_94 or W289_S348_k141_71_12. MetaNetX MNXR104266.
- ATP [cytosol] + H2O [cytosol] + Serine-glutamine-glycine tripeptide [extracellular space] → ADP [cytosol] + H+ [cytosol] + Phosphate [cytosol] + Serine-glutamine-glycine tripeptide [cytosol]. Tripeptide transport, encoded by W289_S348_k141_42_193 or (W289_S348_k141_4_232 and W289_S348_k141_4_233).
- ATP [cytosol] + H2O [cytosol] + Iron bound extracellular staphyloferrin B [extracellular space] → ADP [cytosol] + Fe2+ [cytosol] + H+ [cytosol] + Phosphate [cytosol] + Staphyloferrin B [cytosol]. Siderophore Mediated Iron Acquisition: Staphyloferrin A transport via ABC, encoded by W289_S348_k141_59_95.
- Staphyloferrin B [cytosol] → Staphyloferrin B [extracellular space]. STFRNBt, no gene assigned.
- ATP [cytosol] + H2O [cytosol] + Iron bound extracellular staphyloferrin A [extracellular space] → ADP [cytosol] + Fe2+ [cytosol] + H+ [cytosol] + Phosphate [cytosol] + Staphyloferrin A [cytosol]. Siderophore Mediated Iron Acquisition: Staphyloferrin B transport via ABC, encoded by W289_S348_k141_59_95.
- ATP [cytosol] + H2O [cytosol] + Staphyloferrin A [cytosol] → ADP [cytosol] + H+ [cytosol] + Phosphate [cytosol] + Staphyloferrin A [extracellular space]. Siderophore Mediated Iron Acquisition: Staphyloferrin A export, encoded by W289_S348_k141_59_95.
- ATP [cytosol] + H2O [cytosol] + Spermidine [extracellular space] → ADP [cytosol] + H+ [cytosol] + Phosphate [cytosol] + Spermidine [cytosol]. Spermidine transport via ABC system (EC 3.6.3.31), encoded by W289_S348_k141_3_1 or W289_S348_k141_69_11 or W289_S348_k141_69_9. Rhea 29999, 30000; MetaNetX MNXR104494.
- Phosphoenolpyruvate [cytosol] + Sucrose [extracellular space] → Pyruvate [cytosol] + Sucrose 6-phosphate [cytosol]. Sucrose transport via PEP:Pyr PTS, encoded by W289_S348_k141_66_101. MetaNetX MNXR104643.
- ATP [cytosol] + H2O [cytosol] + Sulfate [extracellular space] → ADP [cytosol] + H+ [cytosol] + Phosphate [cytosol] + Sulfate [cytosol]. Sulfate transport via ABC system (EC 3.6.3.25), encoded by W289_S348_k141_14_20 or W289_S348_k141_6_15. Rhea 10192, 10193; MetaNetX MNXR104655.
- ATP [cytosol] + H2O [cytosol] + Taurine [extracellular space] → ADP [cytosol] + H+ [cytosol] + Phosphate [cytosol] + Taurine [cytosol]. Taurine transport via ABC system (EC 3.6.3.36), encoded by W289_S348_k141_34_366 or W289_S348_k141_6_438 or (W289_S348_k141_3_1 and W289_S348_k141_6_438). Rhea 14613, 14614; MetaNetX MNXR104732.
- Phosphoenolpyruvate [cytosol] + Trehalose [extracellular space] → Pyruvate [cytosol] + Alpha,alpha'-Trehalose 6-phosphate [cytosol]. Trehalose transport via PEP:Pyr PTS (EC 2.7.1.69), encoded by W289_S348_k141_59_190. MetaNetX MNXR104931.
- H+ [extracellular space] + L-Tryptophan [extracellular space] → H+ [cytosol] + L-Tryptophan [cytosol]. L tryptophan reversible transport via proton symport, encoded by W289_S348_k141_11_333. Rhea 28879, 28880; MetaNetX MNXR104950.
- H+ [periplasm] + Tetradecanoate (n-C14:0) [periplasm] → H+ [cytosol] + Tetradecanoate (n-C14:0) [cytosol]. Tetradecanoate transport via proton symport, no gene assigned. MetaNetX MNXR104971.
- Trithionate [extracellular space] → Trithionate [periplasm]. Trithionate transport, no gene assigned. MetaNetX MNXR104975.
- H+ [extracellular space] + Uracil [extracellular space] → H+ [cytosol] + Uracil [cytosol]. Uracil transport in via proton symport, encoded by W289_S348_k141_34_128 or W289_S348_k141_71_87. Rhea 29239, 29240; MetaNetX MNXR105148.
- ATP [cytosol] + H2O [cytosol] + L-Valine [extracellular space] → ADP [cytosol] + H+ [cytosol] + Phosphate [cytosol] + L-Valine [cytosol]. L-valine transport via ABC system, encoded by W289_S348_k141_11_149 or W289_S348_k141_11_150 or W289_S348_k141_4_129 or W289_S348_k141_4_130. Rhea 29803, 29804; MetaNetX MNXR105187.
- H+ [extracellular space] + L-Valine [extracellular space] → H+ [cytosol] + L-Valine [cytosol]. L valine reversible transport via proton symport, encoded by W289_S348_k141_6_208. MetaNetX MNXR105188.
- H+ [extracellular space] + Xanthine [extracellular space] → H+ [cytosol] + Xanthine [cytosol]. Xanthine transport in via proton symport, encoded by W289_S348_k141_42_7 or W289_S348_k141_42_8 or W289_S348_k141_67_75. Rhea 29663, 29664; MetaNetX MNXR105227.
- ATP [cytosol] + H2O [cytosol] + D-Xylose [extracellular space] → ADP [cytosol] + H+ [cytosol] + Phosphate [cytosol] + D-Xylose [cytosol]. D-xylose transport via ABC system, encoded by W289_S348_k141_34_50 and W289_S348_k141_34_51. Rhea 29899, 29900; MetaNetX MNXR105268.
- H+ [extracellular space] + D-Xylose [extracellular space] → H+ [cytosol] + D-Xylose [cytosol]. D-xylose transport in via proton symport, encoded by W289_S348_k141_34_174. Rhea 28959, 28960; MetaNetX MNXR105271.
- ATP [cytosol] + H2O [cytosol] + Zinc [extracellular space] → ADP [cytosol] + H+ [cytosol] + Phosphate [cytosol] + Zinc [cytosol]. Zinc transport via ABC system (EC 3.6.3.5), encoded by W289_S348_k141_4_229 or W289_S348_k141_56_106. Rhea 29795, 29796; MetaNetX MNXR105281.
- R Acetoin [extracellular space] + ATP [cytosol] + H2O [cytosol] → R Acetoin [cytosol] + ADP [cytosol] + H+ [cytosol] + Phosphate [cytosol]. Acetoin transport via ABC system, encoded by W289_S348_k141_11_289 or (W289_S348_k141_44_110 and W289_S348_k141_44_18). MetaNetX MNXR95424.
- R Acetoin [cytosol] + ATP [cytosol] + H2O [cytosol] → R Acetoin [extracellular space] + ADP [cytosol] + H+ [cytosol] + Phosphate [cytosol]. Acetoin efflux  via ABC system, encoded by W289_S348_k141_44_110 and W289_S348_k141_44_18. MetaNetX MNXR95425.
- Co2+ [cytosol] ⇌ Co2+ [extracellular space]. Cobalt (Co+2) transport via diffusion (extracellular to cytoplasm), encoded by W289_S348_k141_11_205 or W289_S348_k141_33_108 or W289_S348_k141_42_43 or W289_S348_k141_60_17 or W289_S348_k141_69_56. Rhea 28578, 28579; MetaNetX MNXR96821.
- ATP [cytosol] + Co2+ [extracellular space] + H2O [cytosol] → ADP [cytosol] + Co2+ [cytosol] + H+ [cytosol] + Phosphate [cytosol]. Cobalt transport via ABC system, encoded by W289_S348_k141_4_229 or (W289_S348_k141_66_10 and W289_S348_k141_66_11 and W289_S348_k141_66_12 and W289_S348_k141_66_13) or (W289_S348_k141_61_34 and W289_S348_k141_61_35 and W289_S348_k141_61_36 and W289_S348_k141_66_10 and W289_S348_k141_66_11). Rhea 32779, 32780; MetaNetX MNXR96862.
- ATP [cytosol] + H2O [cytosol] + Nickel [extracellular space] → ADP [cytosol] + H+ [cytosol] + Nickel [cytosol] + Phosphate [cytosol]. Nickel transport via ABC system (EC 3.6.3.24), encoded by W289_S348_k141_4_229 or (W289_S348_k141_34_47 and W289_S348_k141_34_48). Rhea 15557, 15558; MetaNetX MNXR101959.
- Nickel [cytosol] ⇌ Nickel [extracellular space]. Nickel transport in/out via permease(noH+), no gene assigned. Rhea 29831, 29832; MetaNetX MNXR101958.

Genes: W289_S348_k141_71_12, W289_S348_k141_11_289, W289_S348_k141_44_110, W289_S348_k141_44_18, W289_S348_k141_42_193, W289_S348_k141_11_149, W289_S348_k141_11_150, W289_S348_k141_4_129, W289_S348_k141_4_130, W289_S348_k141_60_94, W289_S348_k141_34_175, W289_S348_k141_34_174, W289_S348_k141_34_171, W289_S348_k141_4_128, W289_S348_k141_4_15, W289_S348_k141_56_86, W289_S348_k141_66_4, W289_S348_k141_18_39, W289_S348_k141_69_57, W289_S348_k141_69_58, W289_S348_k141_11_205, W289_S348_k141_33_108, W289_S348_k141_42_43, W289_S348_k141_60_17, W289_S348_k141_69_56, W289_S348_k141_4_229, W289_S348_k141_66_10, W289_S348_k141_66_11, W289_S348_k141_66_12, W289_S348_k141_66_13, W289_S348_k141_61_34, W289_S348_k141_61_35, W289_S348_k141_61_36, W289_S348_k141_11_86, W289_S348_k141_60_109, W289_S348_k141_4_39, W289_S348_k141_42_33, W289_S348_k141_34_47, W289_S348_k141_34_49, W289_S348_k141_11_15, W289_S348_k141_11_16, W289_S348_k141_11_17, W289_S348_k141_11_18, W289_S348_k141_59_95, W289_S348_k141_33_117, W289_S348_k141_59_96, W289_S348_k141_71_29, W289_S348_k141_71_31, W289_S348_k141_14_40, W289_S348_k141_14_41, W289_S348_k141_56_76, W289_S348_k141_56_77, W289_S348_k141_45_6, W289_S348_k141_45_7, W289_S348_k141_45_8, W289_S348_k141_18_103, W289_S348_k141_18_104, W289_S348_k141_18_105, W289_S348_k141_18_106, W289_S348_k141_56_78, W289_S348_k141_56_79, W289_S348_k141_56_80, W289_S348_k141_56_81, W289_S348_k141_66_124, W289_S348_k141_66_125, W289_S348_k141_66_126, W289_S348_k141_66_127, W289_S348_k141_6_42, W289_S348_k141_6_44, W289_S348_k141_6_45, W289_S348_k141_6_46, W289_S348_k141_34_50, W289_S348_k141_34_51, W289_S348_k141_0_17, W289_S348_k141_0_18, W289_S348_k141_0_19, W289_S348_k141_34_401, W289_S348_k141_34_402, W289_S348_k141_34_403, W289_S348_k141_42_209, W289_S348_k141_42_211, W289_S348_k141_6_51, W289_S348_k141_4_193, W289_S348_k141_59_197, W289_S348_k141_66_101, W289_S348_k141_11_107, W289_S348_k141_60_36, W289_S348_k141_59_115, W289_S348_k141_66_40, W289_S348_k141_71_22, W289_S348_k141_71_24, W289_S348_k141_59_124, W289_S348_k141_59_127, W289_S348_k141_11_118, W289_S348_k141_34_182, W289_S348_k141_3_1, W289_S348_k141_6_357, W289_S348_k141_34_48, W289_S348_k141_6_208, W289_S348_k141_44_45, W289_S348_k141_44_46, W289_S348_k141_44_47, W289_S348_k141_42_74, W289_S348_k141_4_72, W289_S348_k141_6_438, W289_S348_k141_6_209, W289_S348_k141_11_22, W289_S348_k141_34_267, W289_S348_k141_34_155, W289_S348_k141_34_156, W289_S348_k141_34_157, W289_S348_k141_59_111, W289_S348_k141_59_112, W289_S348_k141_59_113, W289_S348_k141_66_110, W289_S348_k141_11_21, W289_S348_k141_6_445, W289_S348_k141_6_446, W289_S348_k141_6_447, W289_S348_k141_18_97, W289_S348_k141_34_288, W289_S348_k141_34_395, W289_S348_k141_34_394, W289_S348_k141_34_396, W289_S348_k141_18_17, W289_S348_k141_4_243, W289_S348_k141_4_245, W289_S348_k141_4_244, W289_S348_k141_4_246, W289_S348_k141_34_415, W289_S348_k141_34_416, W289_S348_k141_34_417, W289_S348_k141_6_83, W289_S348_k141_18_87, W289_S348_k141_18_88, W289_S348_k141_18_89, W289_S348_k141_18_95, W289_S348_k141_4_232, W289_S348_k141_4_233, W289_S348_k141_18_40, W289_S348_k141_4_249, W289_S348_k141_69_10, W289_S348_k141_69_11, W289_S348_k141_69_8, W289_S348_k141_69_9, W289_S348_k141_45_68, W289_S348_k141_44_50, W289_S348_k141_44_51, W289_S348_k141_44_52, W289_S348_k141_56_93, W289_S348_k141_56_94, W289_S348_k141_56_95, W289_S348_k141_14_20, W289_S348_k141_6_15, W289_S348_k141_34_366, W289_S348_k141_59_190, W289_S348_k141_11_333, W289_S348_k141_34_128, W289_S348_k141_71_87, W289_S348_k141_42_7, W289_S348_k141_42_8, W289_S348_k141_67_75, W289_S348_k141_56_106